One subsystem of AGORA2 Salmonella enterica subsp enterica serovar Newport str CVM N1543, a genome-scale metabolic model of Salmonella enterica subsp enterica serovar Newport str CVM N1543, version 2.01: 4 reactions and 4 genes.

reaction | equation | compartment | EC | gene rule | PMID
NADH:hydroxylamine oxidoreductase | H2O + NAD+ + Ammonium ⇌ 2 H+ + Hydroxylamine + NADH | cytosol | - | WP_000458785.1 or SEEN543_RS17940 | -
nitric oxide dioxygenase | NADH + 2 Nitric oxide + 2 O2 → H+ + NAD+ + 2 Nitrate | cytosol | 1.14.12.17 | 858307.3.539_88.peg | -
nitric oxide dioxygenase | NADPH + 2 Nitric oxide + 2 O2 → H+ + NADP+ + 2 Nitrate | cytosol | 1.14.12.17 | 858307.3.539_88.peg | -
Ureidoglycolate hydrolase | H2O + 2 H+ + (-)-Ureidoglycolate → CO2 + glyoxylate + 2 Ammonium | cytosol | 3.5.3.19 | SEEN543_RS15935 | -

Genes: WP_000458785.1, SEEN543_RS17940, 858307.3.539_88.peg, SEEN543_RS15935

Subsystem: Nitrogen metabolism